iZM4_478 (AaroncrowAries/eciZM547): Transport, periplasmatic
Organism: Zymomonas mobilis subsp. mobilis ZM4 = ATCC 31821
6 reactions and 1 gene.
The model file names no subsystems; reactions are grouped by the subsystem or pathway that their identifiers have in BiGG, VMH, KEGG or MetaCyc, so a group may be only a fragment of its pathway.

- Biotin [periplasm] + H+ [periplasm] ⇌ Biotin [cytoplasm] + H+ [cytoplasm]. Biotin transport via proton symport (periplasm), no gene assigned.
- Glycolaldehyde [cytoplasm] → Glycolaldehyde [periplasm]. Glycoaldehyde transport, no gene assigned.
- Glycolaldehyde [periplasm] ⇌ Glycolaldehyde [extracellular]. Glycoaldehyde transport, no gene assigned.
- Nitrogen [extracellular] → Nitrogen [periplasm]. N2 transport, no gene assigned.
- D-Xylose [periplasm] → D-Xylose [cytoplasm]. Xylose transporter, encoded by ZMO0366.
- Zinc [extracellular] ⇌ Zinc [periplasm]. zinc (Zn+2) transport via diffusion (extracellular to periplasm), no gene assigned.